Pathway: Biosynthesis of secondary metabolites - Protobothrops mucrosquamatus (Taiwan habu) (part 1 of 3)
KEGG pathway pmur01110
Organism: Protobothrops mucrosquamatus (Taiwan habu) (Eukaryotes > Animals > Reptiles > Squamata)
Derived from the reference map by orthology, which does not show that the pathway is active here.
Class: Pathway map

[Heme biosynthesis, animals and fungi, glycine => heme (module M00868, complete in this genome)]
Step 1: Glycine <=> 5-Aminolevulinate. Succinyl-CoA + Glycine <=> 5-Aminolevulinate + CoA + CO2 (R00830, EC 2.3.1.37). Catalysed by 5-aminolevulinate synthase: ALAS2 (107286555), ALAS1 (107299847).
Step 2: 5-Aminolevulinate <=> Porphobilinogen. 2 5-Aminolevulinate <=> Porphobilinogen + 2 H2O (R00036, EC 4.2.1.24). Catalysed by porphobilinogen synthase: ALAD (107302537).
Step 3: Porphobilinogen <=> Hydroxymethylbilane. 4 Porphobilinogen + H2O <=> Hydroxymethylbilane + 4 Ammonia (R00084, EC 2.5.1.61). Catalysed by hydroxymethylbilane synthase: HMBS (107284794).
Step 4: Hydroxymethylbilane <=> Uroporphyrinogen III. Hydroxymethylbilane <=> Uroporphyrinogen III + H2O (R03165, EC 4.2.1.75). Catalysed by uroporphyrinogen-III synthase: UROS (107288896).
Step 5: Uroporphyrinogen III <=> Coproporphyrinogen III. Uroporphyrinogen III <=> Coproporphyrinogen III + 4 CO2 (R03197, EC 4.1.1.37). Catalysed by uroporphyrinogen decarboxylase: UROD (107283420).
Step 6: Coproporphyrinogen III <=> Protoporphyrinogen IX. Coproporphyrinogen III + Oxygen <=> Protoporphyrinogen IX + 2 CO2 + 2 H2O (R03220, EC 1.3.3.3). Catalysed by coproporphyrinogen III oxidase: CPOX (107291774).
Step 7: Protoporphyrinogen IX <=> Protoporphyrin. Protoporphyrinogen IX + 3 Oxygen <=> Protoporphyrin + 3 Hydrogen peroxide (R03222, EC 1.3.3.4). Catalysed by protoporphyrinogen/coproporphyrinogen III oxidase: PPOX (107300025).
Step 8: Protoporphyrin <=> Heme. Protoporphyrin + Fe2+ <=> Heme + 2 H+ (R00310, EC 4.98.1.1). Catalysed by protoporphyrin/coproporphyrin ferrochelatase: FECH (107299803).

[C5 isoprenoid biosynthesis, mevalonate pathway (module M00095, complete in this genome)]
Step 1: Acetyl-CoA <=> Acetoacetyl-CoA. 2 Acetyl-CoA <=> CoA + Acetoacetyl-CoA (R00238, EC 2.3.1.16, 2.3.1.9). Catalysed by acetyl-CoA C-acetyltransferase: ACAT1 (107284898), 107300358; acetyl-CoA acyltransferase 2: ACAA2 (107284131); acetyl-CoA acyltransferase: HADHB (107291032); acetyl-CoA acyltransferase 1: ACAA1 (107284371).
Step 2: Acetoacetyl-CoA + Acetyl-CoA <=> (S)-3-Hydroxy-3-methylglutaryl-CoA. (S)-3-Hydroxy-3-methylglutaryl-CoA + CoA <=> Acetyl-CoA + H2O + Acetoacetyl-CoA (R01978, EC 2.3.3.10). Catalysed by hydroxymethylglutaryl-CoA synthase: HMGCS1 (107288496), HMGCS2 (107290824).
Step 3: (S)-3-Hydroxy-3-methylglutaryl-CoA <=> (R)-Mevalonate. (R)-Mevalonate + CoA + 2 NADP+ <=> (S)-3-Hydroxy-3-methylglutaryl-CoA + 2 NADPH + 2 H+ (R02082, EC 1.1.1.34). Catalysed by hydroxymethylglutaryl-CoA reductase (NADPH): HMGCR (107291177).
Step 4: (R)-Mevalonate <=> (R)-5-Phosphomevalonate. ATP + (R)-Mevalonate <=> ADP + (R)-5-Phosphomevalonate (R02245, EC 2.7.1.36). Catalysed by mevalonate kinase: MVK (107287299).
Step 5: (R)-5-Phosphomevalonate <=> (R)-5-Diphosphomevalonate. ATP + (R)-5-Phosphomevalonate <=> ADP + (R)-5-Diphosphomevalonate (R03245, EC 2.7.4.2). Catalysed by phosphomevalonate kinase: PMVK (107296689), 107302131.
Step 6: (R)-5-Diphosphomevalonate <=> Isopentenyl diphosphate. ATP + (R)-5-Diphosphomevalonate <=> ADP + Orthophosphate + Isopentenyl diphosphate + CO2 (R01121, EC 4.1.1.33). Catalysed by diphosphomevalonate decarboxylase: MVD (107283477).
Step 7: Isopentenyl diphosphate <=> Dimethylallyl diphosphate (R01123, EC 5.3.3.2). Catalysed by isopentenyl-diphosphate Delta-isomerase: 107283565.

[C10-C20 isoprenoid biosynthesis, non-plant eukaryotes (module M00367, complete in this genome)]
Step 1: Dimethylallyl diphosphate + Isopentenyl diphosphate <=> Geranyl diphosphate. Dimethylallyl diphosphate + Isopentenyl diphosphate <=> Diphosphate + Geranyl diphosphate (R01658, EC 2.5.1.1). Catalysed by farnesyl diphosphate synthase: FDPS (107297026); geranylgeranyl diphosphate synthase, type III: GGPS1 (107288311).
Step 2: Geranyl diphosphate + Isopentenyl diphosphate <=> trans,trans-Farnesyl diphosphate. Geranyl diphosphate + Isopentenyl diphosphate <=> Diphosphate + trans,trans-Farnesyl diphosphate (R02003, EC 2.5.1.10). Catalysed by farnesyl diphosphate synthase: FDPS; geranylgeranyl diphosphate synthase, type III: GGPS1.
Step 3: trans,trans-Farnesyl diphosphate + Isopentenyl diphosphate <=> Geranylgeranyl diphosphate. trans,trans-Farnesyl diphosphate + Isopentenyl diphosphate <=> Diphosphate + Geranylgeranyl diphosphate (R02061, EC 2.5.1.29). Catalysed by geranylgeranyl diphosphate synthase, type III: GGPS1.

[Ergocalciferol biosynthesis, FPP => ergosterol/ergocalciferol (module M00102, partly present)]
Step 1: trans,trans-Farnesyl diphosphate <=> Presqualene diphosphate. 2 trans,trans-Farnesyl diphosphate <=> Diphosphate + Presqualene diphosphate (R00702, EC 2.5.1.21). Catalysed by farnesyl-diphosphate farnesyltransferase: FDFT1 (107289313).
Step 2: Presqualene diphosphate <=> Squalene. Presqualene diphosphate + NADPH + H+ <=> Diphosphate + Squalene + NADP+ (R02872, EC 2.5.1.21). Catalysed by farnesyl-diphosphate farnesyltransferase: FDFT1.
Step 3: Squalene <=> (S)-2,3-Epoxysqualene. Squalene + Oxygen + [Reduced NADPH---hemoprotein reductase] <=> (S)-2,3-Epoxysqualene + [Oxidized NADPH---hemoprotein reductase] + H2O (R02874, EC 1.14.14.17). Catalysed by squalene monooxygenase: SQLE (107295853).
Step 4: (S)-2,3-Epoxysqualene <=> Lanosterol (R03199, EC 5.4.99.7). Catalysed by lanosterol synthase: 107294412, LSS (107296168).
Step 5: Lanosterol <=> 4,4-Dimethyl-5alpha-cholesta-8,14,24-trien-3beta-ol. Lanosterol + 3 [Reduced NADPH---hemoprotein reductase] + 3 Oxygen <=> 4,4-Dimethyl-5alpha-cholesta-8,14,24-trien-3beta-ol + Formate + 3 [Oxidized NADPH---hemoprotein reductase] + 4 H2O (R05640, EC 1.14.14.154). Catalysed by sterol 14alpha-demethylase: 107286842.
Step 6: 4,4-Dimethyl-5alpha-cholesta-8,14,24-trien-3beta-ol <=> 14-Demethyllanosterol. 14-Demethyllanosterol + NADP+ <=> 4,4-Dimethyl-5alpha-cholesta-8,14,24-trien-3beta-ol + NADPH + H+ (R05639, EC 1.3.1.70). Catalysed by Delta14-sterol reductase: TM7SF2 (107295998); Delta14-sterol reductase (lamin-B receptor): LBR (107297430).
Step 7: 14-Demethyllanosterol <=> 4alpha-Methylzymosterol-4-carboxylate. 14-Demethyllanosterol + 6 Ferrocytochrome b5 + 3 Oxygen + 6 H+ <=> 4alpha-Methylzymosterol-4-carboxylate + 6 Ferricytochrome b5 + 4 H2O (R07509, EC 1.14.18.9). Catalysed by methylsterol monooxygenase: 107290875.
Step 8: 4alpha-Methylzymosterol-4-carboxylate <=> 3-Keto-4-methylzymosterol. 4alpha-Methylzymosterol-4-carboxylate + NADP+ <=> 3-Keto-4-methylzymosterol + NADPH + H+ + CO2 (R07494, EC 1.1.1.170). Catalysed by sterol-4alpha-carboxylate 3-dehydrogenase (decarboxylating): NSDHL (107293162).
Step 9: 3-Keto-4-methylzymosterol <=> 4alpha-Methylzymosterol. 3-Keto-4-methylzymosterol + NADPH + H+ <=> 4alpha-Methylzymosterol + NADP+ (R07495, EC 1.1.1.270). Catalysed by 17beta-estradiol 17-dehydrogenase / 3beta-hydroxysteroid 3-dehydrogenase: HSD17B7 (107302880).
Step 10: 4alpha-Methylzymosterol <=> 4alpha-Carboxy-5alpha-cholesta-8,24-dien-3beta-ol. 4alpha-Methylzymosterol + 6 Ferrocytochrome b5 + 3 Oxygen + 6 H+ <=> 4alpha-Carboxy-5alpha-cholesta-8,24-dien-3beta-ol + 6 Ferricytochrome b5 + 4 H2O (R12403, EC 1.14.18.9). Catalysed by methylsterol monooxygenase: 107290875.
Step 11: 4alpha-Carboxy-5alpha-cholesta-8,24-dien-3beta-ol <=> Zymosterone. 4alpha-Carboxy-5alpha-cholesta-8,24-dien-3beta-ol + NADP+ <=> Zymosterone + NADPH + H+ + CO2 (R12404, EC 1.1.1.170). Catalysed by sterol-4alpha-carboxylate 3-dehydrogenase (decarboxylating): NSDHL.
Step 12: Zymosterone <=> Zymosterol. Zymosterone + NADPH + H+ <=> Zymosterol + NADP+ (R12405, EC 1.1.1.270). Catalysed by 17beta-estradiol 17-dehydrogenase / 3beta-hydroxysteroid 3-dehydrogenase: HSD17B7.
Step 13: Zymosterol <=> Fecosterol. Reaction R04427. No gene is listed for this step.
Step 14: Fecosterol => Episterol. Reaction R07497. No gene is listed for this step.
Step 15: Episterol <=> 5-Dehydroepisterol. Episterol + 2 Ferrocytochrome b5 + Oxygen + 2 H+ <=> 5-Dehydroepisterol + 2 Ferricytochrome b5 + 2 H2O (R07491, EC 1.14.19.20). Catalysed by Delta7-sterol 5-desaturase: SC5D (107285543).
Step 16: 5-Dehydroepisterol <=> Ergosta-5,7,22,24(28)-tetraen-3beta-ol. Reaction R07506. No gene is listed for this step.
Step 17: Ergosta-5,7,22,24(28)-tetraen-3beta-ol <=> Ergosterol. Reaction R05641. No gene is listed for this step.
Step 18: Ergosterol => Vitamin D2. Ergosterol + hn <=> Vitamin D2 (R03677). Non-enzymatic.

[Photorespiration (module M00532, partly present)]
Step 1: D-Ribulose 1,5-bisphosphate <=> 2-Phosphoglycolate + 3-Phospho-D-glycerate. Reaction R03140. No gene is listed for this step.
Step 2: 2-Phosphoglycolate <=> Glycolate. 2-Phosphoglycolate + H2O <=> Glycolate + Orthophosphate (R01334, EC 3.1.3.18). Catalysed by phosphoglycolate phosphatase: PGP (107297963), 107301032.
Step 3: Glycolate + Oxygen <=> Glyoxylate + Hydrogen peroxide (R00475, EC 1.1.3.15). Catalysed by (S)-2-hydroxy-acid oxidase: HAO1 (107285361), HAO2 (107285787).
Step 4: Hydrogen peroxide <=> Oxygen. 2 Hydrogen peroxide <=> Oxygen + 2 H2O (R00009, EC 1.11.1.6). Catalysed by catalase: CAT (107289608), 107289609.
Step 5: From the product of step 3: Glyoxylate + L-Glutamate <=> 2-Oxoglutarate + Glycine. Glycine + 2-Oxoglutarate <=> Glyoxylate + L-Glutamate (R00372, EC 2.6.1.44). Catalysed by alanine-glyoxylate transaminase / (R)-3-amino-2-methylpropionate-pyruvate transaminase: AGXT2 (107296961), 107299675; alanine-glyoxylate transaminase / serine-glyoxylate transaminase / serine-pyruvate transaminase: AGXT (107285526).
* Alternative to step 5: Glyoxylate => Glycine. L-Alanine + Glyoxylate <=> Pyruvate + Glycine (R00369, EC 2.6.1.44). Catalysed by alanine-glyoxylate transaminase / (R)-3-amino-2-methylpropionate-pyruvate transaminase: AGXT2, 107299675; alanine-glyoxylate transaminase / serine-glyoxylate transaminase / serine-pyruvate transaminase: AGXT.
Step 6: Glycine <=> L-Serine. 5,10-Methylenetetrahydrofolate + Glycine + H2O <=> Tetrahydrofolate + L-Serine (R00945, EC 2.1.2.1). Catalysed by glycine hydroxymethyltransferase: 107289152, SHMT2 (107291004).
Step 7: L-Serine + Glyoxylate <=> Hydroxypyruvate + Glycine (R00588, EC 2.6.1.45). Catalysed by alanine-glyoxylate transaminase / serine-glyoxylate transaminase / serine-pyruvate transaminase: AGXT.
Step 8: Hydroxypyruvate <=> D-Glycerate. D-Glycerate + NAD+ <=> Hydroxypyruvate + NADH + H+ (R01388, EC 1.1.1.81). Catalysed by glyoxylate/hydroxypyruvate reductase: GRHPR (107291253). Alternatively: D-Glycerate + NADP+ <=> Hydroxypyruvate + NADPH + H+ (R01392, EC 1.1.1.79, 1.1.1.81). Catalysed by glyoxylate/hydroxypyruvate reductase: GRHPR.
Step 9: D-Glycerate <=> 3-Phospho-D-glycerate. Reaction R01514. No gene is listed for this step.
Step 10: From the product of step 7: Glycine <=> Ammonia. Glycine + Tetrahydrofolate + NAD+ <=> 5,10-Methylenetetrahydrofolate + Ammonia + CO2 + NADH + H+ (R01221, EC 1.4.1.27). Catalysed by glycine cleavage system P protein (glycine dehydrogenase): GLDC (107299109); dihydrolipoyl dehydrogenase: DLD (107299560); glycine cleavage system T protein (aminomethyltransferase): AMT (107288677); glycine cleavage system H protein: GCSH (107292605).

[Ornithine-ammonia cycle (module M00978, partly present)]
Step 1: Ammonia <=> L-Glutamine. ATP + L-Glutamate + Ammonia <=> ADP + Orthophosphate + L-Glutamine (R00253, EC 6.3.1.2). Catalysed by glutamine synthetase: GLUL (107284992), 107300203.
Step 2: L-Glutamine <=> Carbamoyl phosphate. 2 ATP + L-Glutamine + HCO3- + H2O <=> 2 ADP + Orthophosphate + L-Glutamate + Carbamoyl phosphate (R00575, EC 6.3.5.5). Catalysed by carbamoyl-phosphate synthase / aspartate carbamoyltransferase / dihydroorotase: CAD (107286448).
Step 3: Carbamoyl phosphate <=> L-Citrulline. Carbamoyl phosphate + L-Ornithine <=> Orthophosphate + L-Citrulline (R01398, EC 2.1.3.3). Catalysed by ornithine carbamoyltransferase: OTC (107286531).
Step 4: L-Citrulline <=> N-(L-Arginino)succinate. ATP + L-Citrulline + L-Aspartate <=> AMP + Diphosphate + N-(L-Arginino)succinate (R01954, EC 6.3.4.5). Catalysed by argininosuccinate synthase: ASS1 (107291346).
Step 5: N-(L-Arginino)succinate <=> L-Arginine. N-(L-Arginino)succinate <=> Fumarate + L-Arginine (R01086, EC 4.3.2.1). Catalysed by argininosuccinate lyase: ASL (107287143).
Step 6: L-Arginine <=> CO2 + Ammonia. Reaction R13308. No gene is listed for this step.

[Glyoxylate cycle (module M00012, partly present)]
Step 1: Acetyl-CoA + Oxaloacetate <=> Citrate. Citrate + CoA <=> Acetyl-CoA + H2O + Oxaloacetate (R00351, EC 2.3.3.1). Catalysed by citrate synthase: CS (107300526).
Step 2: Citrate <=> cis-Aconitate. Citrate <=> cis-Aconitate + H2O (R01325, EC 4.2.1.3). Catalysed by aconitate hydratase: ACO2 (107285421), ACO1 (107296929).
Step 3: cis-Aconitate <=> Isocitrate. Isocitrate <=> cis-Aconitate + H2O (R01900, EC 4.2.1.3). Catalysed by aconitate hydratase: ACO2, ACO1.
Step 4: Isocitrate <=> Glyoxylate. Reaction R00479. No gene is listed for this step.
Step 5: Acetyl-CoA + Glyoxylate => (S)-Malate. Reaction R00472 or R00473 then R10612. No gene is listed for this step.
Step 6: (S)-Malate <=> Oxaloacetate. (S)-Malate + NAD+ <=> Oxaloacetate + NADH + H+ (R00342, EC 1.1.1.37). Catalysed by malate dehydrogenase: MDH1 (107284309); malate dehydrogenase: MDH2 (107290031).

[Further reactions]
* Obtusifoliol <=> 4alpha-Methyl-5alpha-ergosta-8,14,24(28)-trien-3beta-ol. Obtusifoliol + 3 [Reduced NADPH---hemoprotein reductase] + 3 Oxygen <=> 4alpha-Methyl-5alpha-ergosta-8,14,24(28)-trien-3beta-ol + Formate + 3 [Oxidized NADPH---hemoprotein reductase] + 4 H2O (R05731, EC 1.14.14.154). Catalysed by sterol 14alpha-demethylase: 107286842.
* 4alpha-Methyl-5alpha-ergosta-8,14,24(28)-trien-3beta-ol <=> 4alpha-Methylfecosterol. 4alpha-Methyl-5alpha-ergosta-8,14,24(28)-trien-3beta-ol + NADPH + H+ <=> 4alpha-Methylfecosterol + NADP+ (R07483, EC 1.3.1.70). Catalysed by Delta14-sterol reductase: TM7SF2.
* 4alpha-Methylfecosterol <=> 24-Methylenelophenol (R07484, EC 5.3.3.5). Catalysed by cholestenol Delta-isomerase: 107291933, 107292005, 107300059.
* Delta7-Avenasterol <=> 5-Dehydroavenasterol. Delta7-Avenasterol + 2 Ferrocytochrome b5 + Oxygen + 2 H+ <=> 5-Dehydroavenasterol + 2 Ferricytochrome b5 + 2 H2O (R07486, EC 1.14.19.20). Catalysed by Delta7-sterol 5-desaturase: SC5D.
* 5-Dehydroavenasterol <=> Isofucosterol (R07487, EC 1.3.1.21). Catalysed by 7-dehydrocholesterol reductase: 107294554.
* Isofucosterol <=> beta-Sitosterol. Isofucosterol + NADPH + H+ <=> beta-Sitosterol + NADP+ (R07488, EC 1.3.1.-). Catalysed by Delta24-sterol reductase: DHCR24 (107294417).
* 5-Dehydroepisterol <=> 24-Methylenecholesterol (R07492, EC 1.3.1.21). Catalysed by 7-dehydrocholesterol reductase: 107294554.
* 24-Methylenecholesterol <=> Campesterol. 24-Methylenecholesterol + NADPH + H+ <=> Campesterol + NADP+ (R07493, EC 1.3.1.-). Catalysed by Delta24-sterol reductase: DHCR24.
* OPC8-CoA <=> trans-2-Enoyl-OPC8-CoA. OPC8-CoA + FAD <=> trans-2-Enoyl-OPC8-CoA + FADH2 (R07888, EC 1.3.3.6). Catalysed by acyl-CoA oxidase: ACOX1 (107290782), ACOX3 (107300237).
* 3-Oxo-OPC8-CoA <=> OPC6-CoA. OPC6-CoA + Acetyl-CoA <=> CoA + 3-Oxo-OPC8-CoA (R07891, EC 2.3.1.16). Catalysed by acetyl-CoA acyltransferase 1: ACAA1.
* OPC6-CoA <=> trans-2-Enoyl-OPC6-CoA. OPC6-CoA + FAD <=> trans-2-Enoyl-OPC6-CoA + FADH2 (R07892, EC 1.3.3.6). Catalysed by acyl-CoA oxidase: ACOX1, ACOX3.
* 3-Oxo-OPC6-CoA <=> OPC4-CoA. OPC4-CoA + Acetyl-CoA <=> CoA + 3-Oxo-OPC6-CoA (R07895, EC 2.3.1.16). Catalysed by acetyl-CoA acyltransferase 1: ACAA1.
* OPC4-CoA <=> trans-2-Enoyl-OPC4-CoA. OPC4-CoA + FAD <=> trans-2-Enoyl-OPC4-CoA + FADH2 (R07896, EC 1.3.3.6). Catalysed by acyl-CoA oxidase: ACOX1, ACOX3.
* 3-Oxo-OPC4-CoA <=> (+)-7-Isojasmonic acid CoA. (+)-7-Isojasmonic acid CoA + Acetyl-CoA <=> CoA + 3-Oxo-OPC4-CoA (R07899, EC 2.3.1.16). Catalysed by acetyl-CoA acyltransferase 1: ACAA1.
* Isopentenyl phosphate <=> Isopentenyl diphosphate. ATP + Isopentenyl phosphate <=> ADP + Isopentenyl diphosphate (R10093, EC 2.7.4.26). Catalysed by isopentenyl phosphate kinase: 107287790.
* 3-Methyl-2-oxobutanoic acid <=> L-Valine. L-Valine + 2-Oxoglutarate <=> 3-Methyl-2-oxobutanoic acid + L-Glutamate (R01214, EC 2.6.1.42). Catalysed by branched-chain amino acid aminotransferase: BCAT2 (107282485), BCAT1 (107297797), 107298638.
* (S)-3-Methyl-2-oxopentanoic acid <=> L-Isoleucine. L-Isoleucine + 2-Oxoglutarate <=> (S)-3-Methyl-2-oxopentanoic acid + L-Glutamate (R02199, EC 2.6.1.42). Catalysed by branched-chain amino acid aminotransferase: BCAT2, BCAT1, 107298638.
* L-Glutamate <=> L-Glutamyl-tRNA(Glu). tRNA(Glu) + L-Glutamate + ATP <=> L-Glutamyl-tRNA(Glu) + Diphosphate + AMP (R05578, EC 6.1.1.17). Catalysed by glutamyl-tRNA synthetase: EARS2 (107302601); bifunctional glutamyl/prolyl-tRNA synthetase: EPRS1 (107292295).
* Riboflavin <=> FMN. ATP + Riboflavin <=> ADP + FMN (R00549, EC 2.7.1.26). Catalysed by riboflavin kinase: RFK (107286165).
* FMN <=> FAD. ATP + FMN <=> Diphosphate + FAD (R00161, EC 2.7.7.2). Catalysed by FAD synthetase: FLAD1 (107296703).
* 4-Hydroxybenzoate + all-trans-Polyprenyl diphosphate <=> 4-Hydroxy-3-polyprenylbenzoate. all-trans-Polyprenyl diphosphate + 4-Hydroxybenzoate <=> 4-Hydroxy-3-polyprenylbenzoate + Diphosphate (R05000, EC 2.5.1.39). Catalysed by 4-hydroxybenzoate polyprenyltransferase: COQ2 (107303158).
* 2-Methoxy-6-all-trans-polyprenyl-1,4-benzoquinol <=> 5-Methoxy-2-methyl-3-(all-trans-polyprenyl)benzene-1,4-diol. S-Adenosyl-L-methionine + 2-Methoxy-6-all-trans-polyprenyl-1,4-benzoquinol <=> S-Adenosyl-L-homocysteine + 5-Methoxy-2-methyl-3-(all-trans-polyprenyl)benzene-1,4-diol (R09737, EC 2.1.1.201). Catalysed by 2-methoxy-6-polyprenyl-1,4-benzoquinol methylase: COQ5 (107293455).
* 5-Methoxy-2-methyl-3-(all-trans-polyprenyl)benzene-1,4-diol <=> 3-Demethylubiquinol. 5-Methoxy-2-methyl-3-(all-trans-polyprenyl)benzene-1,4-diol + Reduced acceptor + Oxygen <=> 3-Demethylubiquinol + Acceptor + H2O (R12067, EC 1.14.99.60). Catalysed by 3-demethoxyubiquinol 3-hydroxylase: COQ7 (107297133).
* D-Fructose 6-phosphate <=> D-Mannose 6-phosphate. D-Mannose 6-phosphate <=> D-Fructose 6-phosphate (R00772, EC 5.3.1.8). Catalysed by mannose-6-phosphate isomerase: MPI (107293394).
* D-Mannose 6-phosphate <=> D-Mannose 1-phosphate (R01818, EC 5.4.2.8). Catalysed by phosphomannomutase: PMM1 (107285426), PMM2 (107296633).
* D-Mannose 1-phosphate <=> GDP-mannose. GTP + D-Mannose 1-phosphate <=> Diphosphate + GDP-mannose (R00885, EC 2.7.7.13). Catalysed by mannose-1-phosphate guanylyltransferase: GMPPB (107288680), GMPPA (107297689).
* L-Galactose <=> L-Galactono-1,4-lactone. L-Galactose + NAD+ <=> L-Galactono-1,4-lactone + NADH + H+ (R07675, EC 1.1.1.122). Catalysed by D-threo-aldose 1-dehydrogenase: HSD17B14 (107282486).
* L-Methionine <=> S-Adenosyl-L-methionine. Orthophosphate + Diphosphate + S-Adenosyl-L-methionine <=> ATP + L-Methionine + H2O (R00177, EC 2.5.1.6). Catalysed by S-adenosylmethionine synthetase: MAT2A (107287945), MAT2B (107293582), 107299265.
* L-Tryptophan <=> Tryptamine. L-Tryptophan <=> Tryptamine + CO2 (R00685, EC 4.1.1.105, 4.1.1.28). Catalysed by aromatic-L-amino-acid/L-tryptophan decarboxylase: DDC (107287642).
* Amylose <=> Starch (R02110, EC 2.4.1.18). Catalysed by 1,4-alpha-glucan branching enzyme: GBE1 (107294857).
* L-Aspartate <=> beta-Alanine. L-Aspartate <=> beta-Alanine + CO2 (R00489, EC 4.1.1.11, 4.1.1.15). Catalysed by glutamate decarboxylase: GAD2 (107282837), 107283574, GAD1 (107283897); sulfinoalanine decarboxylase / aspartate 1-decarboxylase: GADL1 (107284375), CSAD (107288528).
* dTDP-glucose <=> dTDP-4-oxo-6-deoxy-D-glucose. dTDP-glucose <=> dTDP-4-oxo-6-deoxy-D-glucose + H2O (R06513, EC 4.2.1.46). Catalysed by dTDP-glucose 4,6-dehydratase: TGDS (107293450).
* Phenylpyruvate <=> L-Phenylalanine. L-Phenylalanine + 2-Oxoglutarate <=> Phenylpyruvate + L-Glutamate (R00694, EC 2.6.1.1, 2.6.1.5). Catalysed by tyrosine aminotransferase: TAT (107283554); aspartate aminotransferase, cytoplasmic: GOT1 (107287734), GOT1L1 (107296750); aspartate aminotransferase, mitochondrial: GOT2 (107284164).
* 24-Methylenecholesterol <=> 24-epi-Campesterol. 24-Methylenecholesterol + NADPH + H+ <=> 24-epi-Campesterol + NADP+ (R11096, EC 1.3.1.-). Catalysed by Delta24-sterol reductase: DHCR24.
* trans,trans-Farnesyl diphosphate <=> ditrans,polycis-Polyprenyl diphosphate. trans,trans-Farnesyl diphosphate + n Isopentenyl diphosphate <=> ditrans,polycis-Polyprenyl diphosphate + n Diphosphate (R05556, EC 2.5.1.87). Catalysed by ditrans,polycis-polyprenyl diphosphate synthase: DHDDS (107293795); dehydrodolichyl diphosphate syntase complex subunit NUS1: NUS1 (107295731).
* trans,trans-Farnesyl diphosphate <=> all-trans-Decaprenyl diphosphate. trans,trans-Farnesyl diphosphate + 7 Isopentenyl diphosphate <=> all-trans-Decaprenyl diphosphate + 7 Diphosphate (R09249, EC 2.5.1.91). Catalysed by decaprenyl-diphosphate synthase subunit 1: PDSS1 (107282818); decaprenyl-diphosphate synthase subunit 2: PDSS2 (107288296).
* trans,trans-Farnesyl diphosphate <=> S-Farnesyl protein. trans,trans-Farnesyl diphosphate + Protein-cysteine <=> S-Farnesyl protein + Diphosphate (R09844, EC 2.5.1.58). Catalysed by protein farnesyltransferase subunit beta: 107295132; protein farnesyltransferase/geranylgeranyltransferase type-1 subunit alpha: FNTA (107289674).
* S-Farnesyl protein <=> Protein C-terminal S-farnesyl-L-cysteine. S-Farnesyl protein + H2O <=> Protein C-terminal S-farnesyl-L-cysteine + Peptide (R09845, EC 3.4.24.84). Catalysed by STE24 endopeptidase: ZMPSTE24 (107288005); intramembrane prenyl-peptidase: RCE1 (107302626).
* Protein C-terminal S-farnesyl-L-cysteine <=> Protein C-terminal S-farnesyl-L-cysteine methyl ester. S-Adenosyl-L-methionine + Protein C-terminal S-farnesyl-L-cysteine <=> S-Adenosyl-L-homocysteine + Protein C-terminal S-farnesyl-L-cysteine methyl ester (R04496, EC 2.1.1.100). Catalysed by protein-S-isoprenylcysteine O-methyltransferase: ICMT (107284654).
* Farnesylcysteine <=> 2-trans,6-trans-Farnesal. Farnesylcysteine + Oxygen + H2O <=> 2-trans,6-trans-Farnesal + L-Cysteine + Hydrogen peroxide (R09562, EC 1.8.3.5, 1.8.3.6). Catalysed by prenylcysteine oxidase / farnesylcysteine lyase: PCYOX1 (107283235).
* Lanosterol <=> 4,4-Dimethyl-5alpha-cholesta-8,14,24-trien-3beta-ol. Lanosterol + 6 Reduced ferredoxin + 6 H+ + 3 Oxygen <=> 4,4-Dimethyl-5alpha-cholesta-8,14,24-trien-3beta-ol + Formate + 6 Oxidized ferredoxin + 4 H2O (R12323, EC 1.14.15.36). Catalysed by sterol 14alpha-demethylase: 107286842.
* Zymosterol <=> 5alpha-Cholest-8-en-3beta-ol. Zymosterol + NADPH + H+ <=> 5alpha-Cholest-8-en-3beta-ol + NADP+ (R07498, EC 1.3.1.72). Catalysed by Delta24-sterol reductase: DHCR24.
* Acyl-carrier protein + Malonyl-CoA <=> Malonyl-[acyl-carrier protein]. Malonyl-CoA + Acyl-carrier protein <=> CoA + Malonyl-[acyl-carrier protein] (R01626, EC 2.3.1.39). Catalysed by [acyl-carrier-protein] S-malonyltransferase: MCAT (107296481).
* Acetyl-CoA + Oxaloacetate <=> Citrate. ATP + Citrate + CoA <=> ADP + Orthophosphate + Acetyl-CoA + Oxaloacetate (R00352, EC 2.3.3.8). Catalysed by ATP citrate (pro-S)-lyase: ACLY (107303043).
* Acetyl-CoA <=> Malonyl-CoA. ATP + Acetyl-CoA + HCO3- <=> ADP + Orthophosphate + Malonyl-CoA (R00742, EC 6.4.1.2). Catalysed by acetyl-CoA carboxylase / biotin carboxylase 2: ACACB (107287268).
* Acetaldehyde <=> Acetate. Acetaldehyde + NAD+ + H2O <=> Acetate + NADH + H+ (R00710, EC 1.2.1.3). Catalysed by aldehyde dehydrogenase (NAD+): ALDH16A1 (107282492), ALDH2 (107286957), 107295857, 107298519; aldehyde dehydrogenase family 9 member A1: ALDH9A1 (107301157); aldehyde dehydrogenase family 7 member A1: ALDH7A1 (107283290).
* Acetate <=> Acetyl-CoA. ATP + Acetate + CoA <=> AMP + Diphosphate + Acetyl-CoA (R00235, EC 6.2.1.1). Catalysed by acetyl-CoA synthetase: ACSS1 (107284049), ACSS2 (107285579), 107290494.
* Propanoyl-CoA + Acetyl-CoA <=> 2-Methylacetoacetyl-CoA. Propanoyl-CoA + Acetyl-CoA <=> CoA + 2-Methylacetoacetyl-CoA (R00927, EC 2.3.1.16). Catalysed by acetyl-CoA acyltransferase 2: ACAA2; acetyl-CoA acyltransferase: HADHB; acetyl-CoA acyltransferase 1: ACAA1.
* cis-beta-D-Glucosyl-2-hydroxycinnamate <=> cis-2-Hydroxycinnamate. cis-beta-D-Glucosyl-2-hydroxycinnamate + H2O <=> cis-2-Hydroxycinnamate + D-Glucose (R04998, EC 3.2.1.21). Catalysed by beta-glucosidase: 107300101; beta-glucosidase: LCTL (107297977).
* Acetaldehyde <=> Acetate. Acetaldehyde + NADP+ + H2O <=> Acetate + NADPH + H+ (R00711, EC 1.2.1.5). Catalysed by aldehyde dehydrogenase (NAD(P)+): 107293630, 107296165, 107296166, 107296167.
* Very-long-chain acyl-CoA + Malonyl-CoA <=> Very-long-chain 3-oxoacyl-CoA. Very-long-chain acyl-CoA + Malonyl-CoA <=> Very-long-chain 3-oxoacyl-CoA + CO2 + CoA (R10825, EC 2.3.1.199). Catalysed by elongation of very long chain fatty acids protein 6: ELOVL6 (107290129); elongation of very long chain fatty acids protein 2: ELOVL2 (107282982); elongation of very long chain fatty acids protein 5: ELOVL5 (107292159); elongation of very long chain fatty acids protein 1: ELOVL1 (107283452); elongation of very long chain fatty acids protein 4: ELOVL4 (107288224); elongation of very long chain fatty acids protein 7: ELOVL7 (107295765).
* Malonyl-CoA <=> Dodecanoyl-[acyl-carrier protein]. Malonyl-CoA + Acetyl-CoA <=> Dodecanoyl-[acyl-carrier protein] (R11671). Catalysed by [acyl-carrier-protein] S-malonyltransferase: MCAT.
* 4-Hydroxybenzoate + all-trans-Nonaprenyl diphosphate <=> 3-Nonaprenyl-4-hydroxybenzoate. all-trans-Nonaprenyl diphosphate + 4-Hydroxybenzoate <=> Diphosphate + 3-Nonaprenyl-4-hydroxybenzoate (R07273, EC 2.5.1.39). Catalysed by 4-hydroxybenzoate polyprenyltransferase: COQ2.
